Tryptophan metabolism - Sinorhizobium fredii USDA 257
KEGG pathway sfd00380
Organism: Sinorhizobium fredii USDA 257 (Prokaryotes > Bacteria > Alphaproteobacteria > Sinorhizobium)
The steps and any description are KEGG's general ones. This genome's genes are matched to them by orthology.
Class: Metabolism > Amino acid metabolism

## Reactions
  3-Hydroxyanthranilate => Cinnavalininate. 2 3-Hydroxyanthranilate + 4 Oxygen <=> Cinnavalininate + 2 Superoxide + 2 Hydrogen peroxide + 2 H+ (R02670, EC 1.11.1.21, 1.11.1.6). Catalysed by catalase: katE (USDA257_c30350); catalase-peroxidase: katG (USDA257_c09680).
  Indole-3-acetaldehyde => Indole-3-acetate. Indole-3-acetaldehyde + NAD+ + H2O <=> Indole-3-acetate + NADH + H+ (R02678, EC 1.2.1.3). Catalysed by aldehyde dehydrogenase (NAD+): dhaS1 (USDA257_c10000), USDA257_c20490, dhaS4 (USDA257_c29990), USDA257_c49670.
  (Indol-3-yl)acetamide => Indole-3-acetate. (Indol-3-yl)acetamide + H2O <=> Indole-3-acetate + Ammonia (R03096, EC 3.5.1.4). Catalysed by amidase: USDA257_c18490.
  3-Indoleacetonitrile => (Indol-3-yl)acetamide. (Indol-3-yl)acetamide <=> 3-Indoleacetonitrile + H2O (R04020, EC 4.2.1.84). Catalysed by nitrile hydratase subunit alpha: nthA (USDA257_c44280); nitrile hydratase subunit beta: nthB (USDA257_c44270).
  2-Oxoadipate => Glutaryl-CoA. 2-Oxoadipate + CoA + NAD+ <=> Glutaryl-CoA + CO2 + NADH + H+ (R01933, EC 1.2.1.-). Catalysed by dihydrolipoyl dehydrogenase: lpdA1 (USDA257_c18870), lpd3 (USDA257_c31420), lpdA2 (USDA257_c34860), lpdV (USDA257_c54080), lpd (USDA257_c55720); 2-oxoglutarate dehydrogenase E2 component (dihydrolipoamide succinyltransferase): sucB1 (USDA257_c31430), sucB2 (USDA257_c55760).
  Glutaryl-CoA => Crotonoyl-CoA. Glutaryl-CoA + Electron-transferring flavoprotein <=> Crotonoyl-CoA + Reduced electron-transferring flavoprotein + CO2 (R02488, EC 1.3.8.6). Catalysed by glutaryl-CoA dehydrogenase: mmgC3 (USDA257_c10480).
  Crotonoyl-CoA => (S)-3-Hydroxybutanoyl-CoA. (S)-3-Hydroxybutanoyl-CoA <=> Crotonoyl-CoA + H2O (R03026, EC 4.2.1.17). Catalysed by enoyl-CoA hydratase: fadB2 (USDA257_c62210); 3-hydroxyacyl-CoA dehydrogenase / enoyl-CoA hydratase / 3-hydroxybutyryl-CoA epimerase: fadJ (USDA257_c01470).
  (S)-3-Hydroxybutanoyl-CoA => Acetoacetyl-CoA. (S)-3-Hydroxybutanoyl-CoA + NAD+ <=> Acetoacetyl-CoA + NADH + H+ (R01975, EC 1.1.1.35). Catalysed by 3-hydroxyacyl-CoA dehydrogenase / enoyl-CoA hydratase / 3-hydroxybutyryl-CoA epimerase: fadJ.
  Acetoacetyl-CoA => Acetyl-CoA. 2 Acetyl-CoA <=> CoA + Acetoacetyl-CoA (R00238, EC 2.3.1.9). Catalysed by acetyl-CoA C-acetyltransferase: fadA (USDA257_c01480), vraB (USDA257_c06000), thlA (USDA257_c20120), atoB (USDA257_c54090), phbA (USDA257_c57130).
  5-Hydroxyindoleacetaldehyde => 5-Hydroxyindoleacetate. 5-Hydroxyindoleacetaldehyde + NAD+ + H2O <=> 5-Hydroxyindoleacetate + H+ + NADH (R04903, EC 1.2.1.3). Catalysed by aldehyde dehydrogenase (NAD+): dhaS1, USDA257_c20490, dhaS4, USDA257_c49670.

## Compounds on the reference map, across all species
Acetyl-CoA; L-Tryptophan; Anthranilate; 2-Oxoadipate; L-Kynurenine; Indolepyruvate; Acetoacetyl-CoA; Tryptamine; Indole; Glutaryl-CoA; 3-Hydroxyanthranilate; Indole-3-acetaldehyde; 5-Hydroxy-L-tryptophan; Serotonin; Crotonoyl-CoA; Indole-3-acetate; Indole-3-ethanol; N-Acetylserotonin; 7,8-Dihydroxykynurenate; (S)-3-Hydroxybutanoyl-CoA; 7,8-Dihydro-7,8-dihydroxykynurenate; 4-(2-Aminophenyl)-2,4-dioxobutanoate; Melatonin; 4-Hydroxy-2-quinolinecarboxylic acid; 2-Aminophenol; 2-Aminophenoxazin-3-one; N-Acetylisatin; 2-Aminomuconate; N-Acetylindoxyl; Xanthurenic acid; (Indol-3-yl)acetamide; L-Formylkynurenine; 2,3-Dihydroxyindole; Indole-3-acetaldehyde oxime; 3-Indoleacetonitrile; 3-Hydroxy-L-kynurenine; (Indol-3-yl)glycolaldehyde; gamma-Oxalocrotonate; 2-Formylaminobenzaldehyde; Quinolinate; 2-Aminomuconate semialdehyde; 2-Amino-3-carboxymuconate semialdehyde; 5-Hydroxyindoleacetaldehyde; 5-Hydroxyindoleacetate; 3-Hydroxykynurenamine; 4,8-Dihydroxyquinoline; 5-Hydroxykynurenamine; 4,6-Dihydroxyquinoline; Cinnavalininate; 5-(3'-Carboxy-3'-oxopropenyl)-4,6-dihydroxypicolinate; Formyl-N-acetyl-5-methoxykynurenamine; 6-Hydroxymelatonin; 3-Methylindolepyruvate; 4-(2-Amino-3-hydroxyphenyl)-2,4-dioxobutanoate; 5-Hydroxyindolepyruvate; Formyl-5-hydroxykynurenamine; 5-Hydroxy-N-formylkynurenine; 5-Hydroxykynurenine; 4-(2-Amino-5-hydroxyphenyl)-2,4-dioxobutanoate; Formylanthranilate; 5-(2'-Formylethyl)-4,6-dihydroxypicolinate; 5-(2'-Carboxyethyl)-4,6-dihydroxypicolinate; 5-(3'-Carboxy-3'-oxopropyl)-4,6-dihydroxypicolinate; Indoxyl; 5-Methoxytryptamine; 5-Methoxyindoleacetate; 6-Hydroxykynurenate; 8-Methoxykynurenate; 3-Methoxyanthranilate; 5-Hydroxyindoleacetylglycine; 3-Methyldioxyindole; 2-Formaminobenzoylacetate; Glucobrassicin; N-Methylserotonin; N-Methyltryptamine; Skatole; Picolinic acid; Indolylmethylthiohydroximate; Indolylmethyl-desulfoglucosinolate; S-(Indolylmethylthiohydroximoyl)-L-cysteine; N-Hydroxyl-tryptamine; (R)-(Indol-3-yl)lactate; 2-Oxoindole-3-acetate; Didemethylasterriquinone D

## Related pathways
  Glycolysis / Gluconeogenesis; Benzoate degradation; Phenylalanine, tyrosine and tryptophan biosynthesis; Aminobenzoate degradation; Nicotinate and nicotinamide metabolism
